One subsystem of SRR9205626.asm1 (Gibbons-Lab/2021_microbiome_course_data), a genome-scale metabolic model of an organism or community that the file does not name: 29 reactions and 47 genes.
The model file names no subsystems; reactions are grouped by the subsystem or pathway that their identifiers have in BiGG, VMH, KEGG or MetaCyc, so a group may be only a fragment of its pathway.

- Ethanol + NADP+ <-> Acetaldehyde + H+ + NADPH in the cytosol. Alcohol dehydrogenase (ethanol, NADP) (EC 1.1.1.1, 1.1.1.184, 1.1.1.2, 1.1.1.21, 1.1.1.71), encoded by k141_34_90. KEGG R00746; MetaNetX MNXR95726.
- D-Glycerate 2-phosphate <-> H2O + Phosphoenolpyruvate in the cytosol. Enolase (EC 4.2.1.11), encoded by k141_44_107. Rhea 10164, 10165; KEGG R00658; MetaNetX MNXR97932.
- ADP + H+ + Phosphoenolpyruvate -> ATP + Pyruvate in the cytosol. Pyruvate kinase (EC 2.7.1.40), encoded by k141_10_293 or k141_79_122. Rhea 18157, 18158; KEGG R00200; MetaNetX MNXR103371.
- L-Lactate + NAD+ <-> H+ + NADH + Pyruvate in the cytosol. L-lactate dehydrogenase (EC 1.1.1.27), encoded by k141_96_72. Rhea 23444, 23445; KEGG R00703; MetaNetX MNXR101040.
- CoA + NAD+ + Pyruvate -> Acetyl-CoA + CO2 + NADH in the cytosol. Pyruvate dehydrogenase (EC 1.2.1.51, 1.2.4.1, 1.8.1.4, 2.3.1.12), encoded by k141_13_31 or k141_74_97 or (k141_13_31 and k141_74_97) or (k141_13_32 and k141_74_97) or (k141_13_29 and k141_13_31 and k141_13_32) or (k141_13_31 and k141_13_32 and k141_74_97) or (k141_13_31 and k141_13_32 and k141_89_57). Rhea 28042, 28043; KEGG R00209; MetaNetX MNXR102425.
- CoA + 2 Oxidized ferredoxin + Pyruvate -> Acetyl-CoA + CO2 + 2 Reduced ferredoxin + H+ in the cytosol. Pyruvate-ferredoxin oxidoreductase (EC 1.2.7.1, 1.2.7.11), encoded by k141_47_17 or (k141_13_42 and k141_13_43 and k141_13_45 and k141_47_17). KEGG R01196; MetaNetX MNXR103066.
- D-Glucose 1-phosphate + H2O -> D-Glucose + Phosphate in the cytosol. Glucose-1-phosphatase (EC 3.1.3.10), encoded by k141_68_58 or k141_79_130. Rhea 19933, 19934; KEGG R00304; MetaNetX MNXR99844.
- D-Glucose (glc__bD_c) <-> D-Glucose (glc__D_c) in the cytosol. Aldose 1-epimerase (glucose), encoded by k141_8_26. MetaNetX MNXR138465.
- Alpha D-glucose <-> D-Glucose in the cytosol. GalMr_2, encoded by k141_94_3.
- ATP + D-Glucose -> ADP + D-Glucose 6-phosphate + H+ in the cytosol. Hexokinase (D-glucose:ATP) (EC 2.7.1.1, 2.7.1.2), encoded by k141_10_36 or k141_44_28 or k141_76_116. Rhea 17825, 17826; KEGG R00299; MetaNetX MNXR100612.
- D-Glucose 6-phosphate + H2O -> D-Glucose + Phosphate in the cytosol. Glucose-6-phosphate phosphatase (EC 3.1.3.58, 3.1.3.9), encoded by k141_63_36. Rhea 16689, 16690; KEGG R00303; MetaNetX MNXR99912.
- D-Glucose 6-phosphate <-> D-Fructose 6-phosphate in the cytosol. Glucose-6-phosphate isomerase (EC 5.3.1.9), encoded by k141_84_282. MetaNetX MNXR102535.
- D-Fructose 6-phosphate <-> Dihydroxyacetone + Glyceraldehyde 3-phosphate in the cytosol. Fructose 6-phosphate aldolase (EC 4.1.2), encoded by k141_104_93. Rhea 28002, 28003; MetaNetX MNXR99075.
- D-Fructose 1,6-bisphosphate <-> Dihydroxyacetone phosphate + Glyceraldehyde 3-phosphate in the cytosol. Fructose-bisphosphate aldolase (EC 4.1.2.13), encoded by k141_104_39 or k141_84_58. Rhea 14729, 14730; KEGG R01068; MetaNetX MNXR99459.
- Dihydroxyacetone phosphate <-> Glyceraldehyde 3-phosphate in the cytosol. Triose-phosphate isomerase (EC 5.3.1.1), encoded by k141_104_61 or k141_96_94. Rhea 18585, 18586; KEGG R01015; MetaNetX MNXR104918.
- Glyceraldehyde 3-phosphate + NAD+ + Phosphate <-> 3-Phospho-D-glyceroyl phosphate + H+ + NADH in the cytosol. Glyceraldehyde-3-phosphate dehydrogenase (EC 1.2.1.12, 1.2.1.59), encoded by k141_12_91. Rhea 10300, 10301; KEGG R01061; MetaNetX MNXR100040.
- 3-Phospho-D-glycerate + ATP <-> 3-Phospho-D-glyceroyl phosphate + ADP in the cytosol. Phosphoglycerate kinase (EC 2.7.2.3), encoded by k141_104_61. Rhea 14801, 14802; KEGG R01512; MetaNetX MNXR102538.
- Beta D glucose 6 phosphate <-> D-Fructose 6-phosphate in the cytosol. Glucose 6 phosphate isomerase (EC 5.3.1.9), encoded by k141_84_282. KEGG R03321; MetaNetX MNXR99910.
- ATP + D-Fructose 6-phosphate -> ADP + D-Fructose 1,6-bisphosphate + H+ in the cytosol. Phosphofructokinase (EC 2.7.1.11), encoded by k141_13_27 or k141_36_128 or k141_79_124 or k141_84_54 or (k141_36_128 and k141_84_54). Rhea 16109, 16110; MetaNetX MNXR102507.
- D-Fructose 1,6-bisphosphate + H2O -> D-Fructose 6-phosphate + Phosphate in the cytosol. Fructose-bisphosphatase (EC 3.1.3.11), encoded by k141_66_25 or k141_79_130 or k141_86_355. Rhea 11064, 11065; MetaNetX MNXR99465.
- Alpha-D-glucose 6 phosphate <-> D-Fructose 6-phosphate in the cytosol. Glucose-6-phosphateisomerase,glycosome, encoded by k141_84_282.
- Dihydrolipolprotein H2S2X + NAD+ -> H+ + Lipoylprotein S2X + NADH in the cytosol. Glycine-cleavage complex (EC 1.8.1.4), encoded by k141_74_97 or k141_89_57 or (k141_10_56 and k141_74_97 and k141_86_274). KEGG R03815; MetaNetX MNXR100069.
- ATP + D-Glucose 1-phosphate + H+ -> ADPglucose + Diphosphate in the cytosol. Glucose-1-phosphate adenylyltransferase (EC 2.7.7.27), encoded by k141_104_96 or k141_36_7 or k141_8_61. Rhea 12120, 12121; KEGG R00948; MetaNetX MNXR100243.
- ATP + Alpha D-glucose -> ADP + Alpha-D-glucose 6 phosphate + H+ in the cytosol. Glucokinase/hexokinase (glc-A), encoded by k141_44_28.
- D-Glucose 1-phosphate <-> Alpha-D-glucose 6 phosphate in the cytosol. Phosphoglucomutase (EC 5.4.2.2, 5.4.2.5), encoded by k141_22_5. Rhea 23536, 23537; KEGG R00959; MetaNetX MNXR102528.
- GTP + Oxaloacetate -> CO2 + GDP + Phosphoenolpyruvate in the cytosol. Phosphoenolpyruvate carboxykinase (GTP) (EC 4.1.1.32), encoded by k141_66_50. Rhea 10388, 10389; KEGG R00431; MetaNetX MNXR102487.
- D-Glycerate 2-phosphate <-> 3-Phospho-D-glycerate in the cytosol. Phosphoglycerate mutase (EC 5.4.2.1, 5.4.2.11, 5.4.2.12), encoded by k141_104_91 or k141_79_52 or k141_84_57 or k141_84_7. Rhea 15901, 15902; KEGG R01518; MetaNetX MNXR102547.
- Glycogen C6H10O5 -> Branching glycogen in the cytosol. 1,4-alpha-glucan branching enzyme (glycogen -> bglycogen) (EC 2.4.1.18), encoded by k141_106_172. MetaNetX MNXR100155.
- Branching glycogen -> Glycogen C6H10O5 in the cytosol. Glycogen debranching enzyme (bglycogen -> glycogen) (EC 2.4.1.18), no gene assigned. MetaNetX MNXR100155.

Genes: k141_34_90, k141_44_107, k141_104_93, k141_104_39, k141_84_58, k141_66_25, k141_79_130, k141_86_355, k141_68_58, k141_84_282, k141_63_36, k141_8_26, k141_12_91, k141_74_97, k141_89_57, k141_10_56, k141_86_274, k141_106_172, k141_104_96, k141_36_7, k141_8_61, k141_44_28, k141_94_3, k141_10_36, k141_76_116, k141_96_72, k141_13_31, k141_13_32, k141_13_29, k141_66_50, k141_13_27, k141_36_128, k141_79_124, k141_84_54, k141_22_5, k141_104_61, k141_104_91, k141_79_52, k141_84_57, k141_84_7, k141_47_17, k141_13_42, k141_13_43, k141_13_45, k141_10_293, k141_79_122, k141_96_94

Subsystem: Glycolysis / Gluconeogenesis